Phenylpropanoid biosynthesis in Escherichia coli O104 H4 str 11 02093
Subsystem of AGORA2 Escherichia coli O104 H4 str 11 02093, a genome-scale metabolic model of Escherichia coli O104 H4 str 11 02093, version 2.01. It holds 4 reactions and 2 genes.

1. Coniferyl aldehyde:NADP oxidoreductase
   Coniferaldehyde + H2O + NADP+ <-> Ferulate + 2 H+ + NADPH  (cytosol)
   Genes: WP_000173200.1 or BAE58_RS01175

2. Coniferyl aldehyde:NAD oxidoreductase
   Coniferaldehyde + H2O + NAD+ <-> Ferulate + 2 H+ + NADH  (cytosol)
   Genes: WP_000173200.1 or BAE58_RS01175

3. sinapoyl aldehyde:NADP oxidoreductase
   H2O + NADP+ + Sinapaldehyde <-> 2 H+ + NADPH + Sinapate  (cytosol)
   Genes: WP_000173200.1 or BAE58_RS01175

4. sinapoyl aldehyde:NAD oxidoreductase
   H2O + NAD+ + Sinapaldehyde <-> 2 H+ + NADH + Sinapate  (cytosol)
   Genes: BAE58_RS01175 or WP_000173200.1